One subsystem of Gut microbiome atlas model msp_0278, a genome-scale metabolic model of Erysipelotrichaceae bacterium 3 1 53 (metagenomic species pangenome msp_0278): 5 reactions.
The model file names no subsystems; reactions are grouped by the subsystem or pathway that their identifiers have in BiGG, VMH, KEGG or MetaCyc, so a group may be only a fragment of its pathway.

1. ATP:pyridoxal 5'-phosphotransferase, EC 2.7.1.35
   ATP + Pyridoxal => ADP + Pyridoxal phosphate  (cytosol)

2. O-Phospho-4-hydroxy-L-threonine:2-oxoglutarate aminotransferase, EC 2.6.1.52
   2-Oxoglutarate + 4-(Phosphonooxy)-threonine <=> L-Glutamate + 2-Oxo-3-hydroxy-4-phosphobutanoate  (cytosol)

3. O-Phospho-4-hydroxy-L-threonine phospho-lyase (adding water), EC 4.2.3.1
   H2O + 4-(Phosphonooxy)-threonine => Phosphate + H+ + 4-Hydroxy-L-threonine  (cytosol)

4. NAD-dependent threonine 4-phosphate dehydrogenase, EC 1.1.1.262
   NAD + 4-(Phosphonooxy)-threonine <=> NADH + H+ + 2-Amino-3-oxo-4-phosphonooxybutyrate  (cytosol)

5. rxn05116
   H+ + 2-Amino-3-oxo-4-phosphonooxybutyrate => CO2 + 3-Amino-2-oxopropyl phosphate  (cytosol)

Subsystem: Vitamin B6 metabolism